SRR9220772.asm1 (Gibbons-Lab/2021_microbiome_course_data): Fatty acid synthesis
Organism: an organism or community that the file does not name
4 reactions and 1 gene.
The model file names no subsystems; reactions are grouped by the subsystem or pathway that their identifiers have in BiGG, VMH, KEGG or MetaCyc, so a group may be only a fragment of its pathway.

- Dodecanoyl-ACP (n-C12:0ACP) + 2 H+ + Malonyl-[acyl-carrier protein] + NADPH => Acyl carrier protein + CO2 + H2O + NADP+ + Cis-tetradec-7-enoyl-[acyl-carrier protein] (n-C14:1) in the cytosol. Fatty acid biosynthesis (n-C14:1), no gene assigned.
- Acetyl-CoA + 23 H+ + 8 Malonyl CoA + 16 NADPH => 8 CO2 + 9 CoA + 7 H2O + 16 NADP+ + Octadecanoate (n-C18:0) in the cytosol. B-ketoacyl synthetase (octadecanoate) (EC 2.3.1.41), encoded by k141_18_217.
- Acetyl-CoA + 22 H+ + 8 Malonyl CoA + 15 NADPH => 8 CO2 + 9 CoA + 7 H2O + 15 NADP+ + Octadecenoate (n-C18:1) in the cytosol. B-ketoacyl synthetase (n-C18:1), encoded by k141_18_217.
- Acetyl-CoA + 19 H+ + 7 Malonyl CoA + 13 NADPH => 7 CO2 + 8 CoA + 6 H2O + Hexadecenoate (n-C16:1) + 13 NADP+ in the cytosol. B-ketoacyl synthetase (n-C16:1), encoded by k141_18_217.